One subsystem of Genome-scale model of Yarrowia lipolytica W29 (yhong075-sketch/iyali26_gem), a genome-scale metabolic model of Yarrowia lipolytica: 7 reactions and 11 genes.

- H2O [cytoplasm] + spermidine [cytoplasm] + ubiquinone-9 [mitochondria] -> 4-aminobutanal [cytoplasm] + trimethylenediamine [cytoplasm] + ubiquinol-9 [mitochondria]. deoxyhypusine synthase, cytosolic/mitochondrial (EC 1.5.99.6, 2.5.1.46), encoded by COBRAProtein270.
- H2O + oxygen + trimethylenediamine + H+_p+1 -> ammonium + 3-aminopropanal + hydrogen peroxide in the cytoplasm. primary-amine oxidase (EC 1.4.3.-), encoded by YALI1_C25512g or YALI1_C31510g.
- H2O + NAD + 3-aminopropanal -> NADH + beta-alanine + H+_p+1 in the cytoplasm. aldehyde dehydrogenase (3-aminopropanal, NAD) (EC 1.2.1.3, 1.2.1.-, 1.2.1.19, 1.2.1.5), encoded by YALI1_C04093g or YALI1_D10197g or COBRAProtein147 or YALI1_F06858g.
- H2O + NAD + 3-aminopropanal -> NADH + beta-alanine + H+_p+1 in the cytoplasm. 3-aminopropanal:NAD+ oxidoreductase (EC 1.2.1.-, 1.2.1.19, 1.2.1.3, 1.2.1.5), encoded by YALI1_D10197g or YALI1_F06858g or YALI1_B02194g or YALI1_C04093g or COBRAProtein147 or YALI1_F31215g.
- H2O + NAD + 3-aminopropanal -> NADH + beta-alanine + H+_p+1 in the cytoplasm. 3-aminopropanal:NAD+ oxidoreductase (EC 1.2.1.-, 1.2.1.19, 1.2.1.3, 1.2.1.5), encoded by YALI1_B02194g or YALI1_C04093g or COBRAProtein147 or YALI1_F31215g.
- L-aspartate -> carbon dioxide + beta-alanine in the cytoplasm. L-aspartate 1-carboxy-lyase (beta-alanine-forming) (EC 4.1.1.15), encoded by YALI1_F11827g or YALI1_C23902g.
- H2O + oxygen + spermidine -> hydrogen peroxide + trimethylenediamine + 4-Aminobutyraldehyde in the cytoplasm. Spermidine:(acceptor) oxidoreductase (EC 2.5.1.46), encoded by COBRAProtein270.

Subsystem: beta-Alanine metabolism